De Novo Triacylglycerol Biosynthesis TG(a-21:0/17:0/a-25:0) (SMP0106770, PW107811)

Organism: Rattus norvegicus
Category: Metabolic

Summary:
A triglyceride (TG, triacylglycerol, TAG, or triacylglyceride) is an ester derived from glycerol and three fatty acids. Triglycerides are the main constituents of body fat in humans and other animals, as well as vegetable fat. They are also present in the blood to enable the bidirectional transference of adipose fat and blood glucose from the liver, and are a major component of human skin oils (Wikipedia). De novo biosynthesis of triglycerides is also known as the phosphatidic acid pathway, and it is mainly associated with the liver and adipose tissue. All membrane-localized enzymes are coloured dark green in the image. First, dihydroxyacetone phosphate (or glycerone phosphate) from glycolysis is used by the cytosolic enzyme glycerol-3-phosphate dehydrogenase [NAD(+)] to synthesize sn-glycerol 3-phosphate. Second, the mitochondrial outer membrane enzyme glycerol-3-phosphate acyltransferase esterifies an acyl-group to the sn-1 position of sn-glycerol 3-phosphate to form 1-acyl-sn-glycerol 3-phosphate (lysophosphatidic acid or LPA). The next three steps are localized to the endoplasmic reticulum membrane. The enzyme 1-acyl-sn-glycerol-3-phosphate acyltransferase converts LPA into phosphatidic acid (1,2-diacyl-sn-glycerol 3-phosphate) by esterifying an acyl-group to the sn-2 position of the glycerol backbone. Next, magnesium-dependent phosphatidate phosphatase catalyzes the conversion of phosphatidic acid into diacylglycerol. Last, the enzyme diacylglycerol O-acyltransferase synthesizes triacylglycerol from diacylglycerol and a fatty acyl-CoA.

Proteins:
Glycerol-3-phosphate dehydrogenase [NAD(+)] (Gpd1l, D3ZAP9); Glycerol-3-phosphate acyltransferase 2, mitochondrial (Gpat2, D3ZI76); 1-acylglycerol-3-phosphate O-acyltransferase 1; Lipin 2; Diacylglycerol O-acyltransferase 1 (Dgat1, Q9ERM3)

Metabolites:
Anteisoheneicosanoyl-CoA; Anteisopentacosanoyl-CoA; Coenzyme A; DG(a-21:0/17:0/0:0); Dihydroxyacetone phosphate; Glycerol 3-phosphate; Heptadecanoyl-CoA; Hydrogen Ion; LPA(a-21:0/0:0); NAD; NADH; PA(a-21:0/17:0); Phosphate; TG(a-21:0/17:0/a-25:0); Water

Steps:
1. NADH + Dihydroxyacetone phosphate + Hydrogen Ion => NAD + Glycerol 3-phosphate; catalysed by Glycerol-3-phosphate dehydrogenase [NAD(+)], cytoplasmic (Gpd1l)
2. Anteisoheneicosanoyl-CoA + Glycerol 3-phosphate => Coenzyme A + LPA(a-21:0/0:0); catalysed by Glycerol-3-phosphate acyltransferase 2, mitochondrial (Gpat2)
3. Transport: LPA(a-21:0/0:0) [Mitochondrial Outer Membrane] => LPA(a-21:0/0:0) [Endoplasmic Reticulum Membrane]
4. Heptadecanoyl-CoA + LPA(a-21:0/0:0) => Coenzyme A + PA(a-21:0/17:0); catalysed by 1-acylglycerol-3-phosphate O-acyltransferase 1
5. Water + PA(a-21:0/17:0) => DG(a-21:0/17:0/0:0) + Phosphate; catalysed by Lipin 2
6. DG(a-21:0/17:0/0:0) + Anteisopentacosanoyl-CoA => Coenzyme A + TG(a-21:0/17:0/a-25:0); catalysed by Diacylglycerol O-acyltransferase (Dgat1)

Linked pathways:
Glycolysis via Dihydroxyacetone phosphate